Ether lipid metabolism in Francisella philomiragia subsp. philomiragia (strain ATCC 25017)
Subsystem of Path2Models BMID000000140959, a genome-scale metabolic model of Francisella philomiragia subsp. philomiragia (strain ATCC 25017). It holds 2 reactions and 1 gene.
The model assigns no subsystems; reactions are grouped by the KEGG pathway of their KEGG reaction, so a group may be only a fragment of its pathway. Arrows are two-way because the pipeline did not curate directions.

1. Plasmenylethanolamine ethanolamine phosphohydrolase, EC 3.1.4.3
   H(+) + phosphoethanolamine + 1-O-(alk-1-enyl)-2-O-acylglycerol ⇌ 1-(alk-1-enyl)-2-acyl-sn-glycero-3-phosphoethanolamine + H2O  (intracellular)
   Genes: Fphi_0739

2. R07384, EC 2.7.8.1
   H(+) + 1-(alk-1-enyl)-2-acyl-sn-glycero-3-phosphoethanolamine + CMP ⇌ 1-O-(alk-1-enyl)-2-O-acylglycerol + CDP-ethanolamine(1-)  (intracellular)
   Genes: Fphi_0739